# Biosynthesis of cofactors - Vibrio diabolicus (part 1 of 2)
KEGG pathway vdb01240
Organism: Vibrio diabolicus (Prokaryotes > Bacteria > other Gammaproteobacteria > Vibrio)
Projected from a reference pathway through KEGG orthologs, so not all of it need apply to this organism.
Class: Pathway map

Heme biosynthesis, plants and bacteria, glutamate => heme (module M00121, complete in this genome)
Step 1: L-Glutamate => L-Glutamyl-tRNA(Glu). tRNA(Glu) + L-Glutamate + ATP <=> L-Glutamyl-tRNA(Glu) + Diphosphate + AMP (R05578, EC 6.1.1.17). Catalysed by glutamyl-tRNA synthetase: AL552_12220.
Step 2: L-Glutamyl-tRNA(Glu) => (S)-4-Amino-5-oxopentanoate. L-Glutamyl-tRNA(Glu) + NADPH + H+ <=> (S)-4-Amino-5-oxopentanoate + tRNA(Glu) + NADP+ (R04109, EC 1.2.1.70). Catalysed by glutamyl-tRNA reductase: AL552_12110.
Step 3: (S)-4-Amino-5-oxopentanoate => 5-Aminolevulinate. 5-Aminolevulinate <=> (S)-4-Amino-5-oxopentanoate (R02272, EC 5.4.3.8). Catalysed by glutamate-1-semialdehyde 2,1-aminomutase: hemL (AL552_21030).
Step 4: 5-Aminolevulinate => Porphobilinogen. 2 5-Aminolevulinate <=> Porphobilinogen + 2 H2O (R00036, EC 4.2.1.24). Catalysed by porphobilinogen synthase: AL552_25170.
Step 5: Porphobilinogen => Hydroxymethylbilane. 4 Porphobilinogen + H2O <=> Hydroxymethylbilane + 4 Ammonia (R00084, EC 2.5.1.61). Catalysed by hydroxymethylbilane synthase: AL552_23985.
Step 6: Hydroxymethylbilane => Uroporphyrinogen III. Hydroxymethylbilane <=> Uroporphyrinogen III + H2O (R03165, EC 4.2.1.75). Catalysed by uroporphyrinogen-III synthase: AL552_23990.
Step 7: Uroporphyrinogen III => Coproporphyrinogen III. Uroporphyrinogen III <=> Coproporphyrinogen III + 4 CO2 (R03197, EC 4.1.1.37). Catalysed by uroporphyrinogen decarboxylase: AL552_23435.
Step 8: Coproporphyrinogen III => Protoporphyrinogen IX. Coproporphyrinogen III + Oxygen <=> Protoporphyrinogen IX + 2 CO2 + 2 H2O (R03220, EC 1.3.3.3). Catalysed by coproporphyrinogen III oxidase: AL552_24750. Alternatively: Coproporphyrinogen III + 2 S-Adenosyl-L-methionine <=> Protoporphyrinogen IX + 2 CO2 + 2 L-Methionine + 2 5'-Deoxyadenosine (R06895, EC 1.3.98.3). Catalysed by oxygen-independent coproporphyrinogen III oxidase: hemN (AL552_25225).
Step 9: Protoporphyrinogen IX => Protoporphyrin. Protoporphyrinogen IX + 3 Quinone <=> Protoporphyrin + 3 Hydroquinone (R09489, EC 1.3.5.3). Catalysed by menaquinone-dependent protoporphyrinogen oxidase: AL552_24255.
Step 10: Protoporphyrin => Heme. Protoporphyrin + Fe2+ <=> Heme + 2 H+ (R00310, EC 4.98.1.1). Catalysed by protoporphyrin/coproporphyrin ferrochelatase: AL552_12505.

Riboflavin biosynthesis, plants and bacteria, GTP => riboflavin/FMN/FAD (module M00125, complete in this genome)
Step 1: GTP => 2,5-Diamino-6-(5-phospho-D-ribosylamino)pyrimidin-4(3H)-one. GTP + 4 H2O <=> Formate + 2,5-Diamino-6-(5-phospho-D-ribosylamino)pyrimidin-4(3H)-one + 2 Orthophosphate (R00425, EC 3.5.4.25). Catalysed by GTP cyclohydrolase II: ribA (AL552_03160), ribA (AL552_18265); 3,4-dihydroxy 2-butanone 4-phosphate synthase / GTP cyclohydrolase II: ribB (AL552_11710).
Step 2: 2,5-Diamino-6-(5-phospho-D-ribosylamino)pyrimidin-4(3H)-one => 5-Amino-6-(5'-phosphoribosylamino)uracil. 2,5-Diamino-6-(5-phospho-D-ribosylamino)pyrimidin-4(3H)-one + H2O <=> 5-Amino-6-(5'-phosphoribosylamino)uracil + Ammonia (R03459, EC 3.5.4.26). Catalysed by diaminohydroxyphosphoribosylaminopyrimidine deaminase / 5-amino-6-(5-phosphoribosylamino)uracil reductase: ribD (AL552_11700).
Step 3: 5-Amino-6-(5'-phosphoribosylamino)uracil => 5-Amino-6-(5'-phospho-D-ribitylamino)uracil. 5-Amino-6-(5'-phospho-D-ribitylamino)uracil + NADP+ <=> 5-Amino-6-(5'-phosphoribosylamino)uracil + NADPH + H+ (R03458, EC 1.1.1.193). Catalysed by diaminohydroxyphosphoribosylaminopyrimidine deaminase / 5-amino-6-(5-phosphoribosylamino)uracil reductase: ribD.
Step 4: 5-Amino-6-(5'-phospho-D-ribitylamino)uracil => 5-Amino-6-(1-D-ribitylamino)uracil. 5-Amino-6-(5'-phospho-D-ribitylamino)uracil + H2O <=> 5-Amino-6-(1-D-ribitylamino)uracil + Orthophosphate (R07280, EC 3.1.3.104). Catalysed by FMN hydrolase / 5-amino-6-(5-phospho-D-ribitylamino)uracil phosphatase: AL552_23945.
Step 5: New starting compound: D-Ribulose 5-phosphate => L-3,4-Dihydroxybutan-2-one 4-phosphate. D-Ribulose 5-phosphate <=> L-3,4-Dihydroxybutan-2-one 4-phosphate + Formate (R07281, EC 4.1.99.12). Catalysed by 3,4-dihydroxy 2-butanone 4-phosphate synthase: AL552_05130; 3,4-dihydroxy 2-butanone 4-phosphate synthase / GTP cyclohydrolase II: ribB.
Step 6: 5-Amino-6-(1-D-ribitylamino)uracil + L-3,4-Dihydroxybutan-2-one 4-phosphate => 6,7-Dimethyl-8-(D-ribityl)lumazine. 5-Amino-6-(1-D-ribitylamino)uracil + L-3,4-Dihydroxybutan-2-one 4-phosphate <=> 6,7-Dimethyl-8-(D-ribityl)lumazine + 2 H2O + Orthophosphate (R04457, EC 2.5.1.78). Catalysed by 6,7-dimethyl-8-ribityllumazine synthase: AL552_11715.
Step 7: 6,7-Dimethyl-8-(D-ribityl)lumazine => Riboflavin. 2 6,7-Dimethyl-8-(D-ribityl)lumazine <=> Riboflavin + 5-Amino-6-(1-D-ribitylamino)uracil (R00066, EC 2.5.1.9). Catalysed by riboflavin synthase: AL552_11705, AL552_16345.
Step 8: Riboflavin => FMN. ATP + Riboflavin <=> ADP + FMN (R00549, EC 2.7.1.26). Catalysed by riboflavin kinase / FMN adenylyltransferase: AL552_10975.
Step 9: FMN => FAD. ATP + FMN <=> Diphosphate + FAD (R00161, EC 2.7.7.2). Catalysed by riboflavin kinase / FMN adenylyltransferase: AL552_10975.

Menaquinone biosynthesis, chorismate (+ polyprenyl-PP) => menaquinol (module M00116, complete in this genome)
Step 1: Chorismate <=> Isochorismate (R01717, EC 5.4.4.2). Catalysed by menaquinone-specific isochorismate synthase: AL552_13030.
Step 2: Isochorismate => 2-Succinyl-5-enolpyruvyl-6-hydroxy-3-cyclohexene-1-carboxylate. Isochorismate + 2-Oxoglutarate <=> 2-Succinyl-5-enolpyruvyl-6-hydroxy-3-cyclohexene-1-carboxylate + CO2 (R08165, EC 2.2.1.9). Catalysed by 2-succinyl-5-enolpyruvyl-6-hydroxy-3-cyclohexene-1-carboxylate synthase: AL552_13035.
Step 3: 2-Succinyl-5-enolpyruvyl-6-hydroxy-3-cyclohexene-1-carboxylate => (1R,6R)-6-Hydroxy-2-succinylcyclohexa-2,4-diene-1-carboxylate. 2-Succinyl-5-enolpyruvyl-6-hydroxy-3-cyclohexene-1-carboxylate <=> (1R,6R)-6-Hydroxy-2-succinylcyclohexa-2,4-diene-1-carboxylate + Pyruvate (R08166, EC 4.2.99.20). Catalysed by 2-succinyl-6-hydroxy-2,4-cyclohexadiene-1-carboxylate synthase: AL552_13040.
Step 4: (1R,6R)-6-Hydroxy-2-succinylcyclohexa-2,4-diene-1-carboxylate => 2-Succinylbenzoate. 2-Succinylbenzoate + H2O <=> (1R,6R)-6-Hydroxy-2-succinylcyclohexa-2,4-diene-1-carboxylate (R04031, EC 4.2.1.113). Catalysed by o-succinylbenzoate synthase: AL552_13050.
Step 5: 2-Succinylbenzoate => 2-Succinylbenzoyl-CoA. ATP + 2-Succinylbenzoate + CoA <=> AMP + Diphosphate + 2-Succinylbenzoyl-CoA (R04030, EC 6.2.1.26). Catalysed by o-succinylbenzoate---CoA ligase: AL552_13055.
Step 6: 2-Succinylbenzoyl-CoA => 1,4-Dihydroxy-2-naphthoyl-CoA. 2-Succinylbenzoyl-CoA <=> 1,4-Dihydroxy-2-naphthoyl-CoA + H2O (R07263, EC 4.1.3.36). Catalysed by naphthoate synthase: AL552_13045.
Step 7: 1,4-Dihydroxy-2-naphthoyl-CoA => 1,4-Dihydroxy-2-naphthoate. 1,4-Dihydroxy-2-naphthoyl-CoA + H2O <=> 1,4-Dihydroxy-2-naphthoate + CoA (R07262, EC 3.1.2.28). Catalysed by 1,4-dihydroxy-2-naphthoyl-CoA hydrolase: AL552_07015.
Step 8: 1,4-Dihydroxy-2-naphthoate + all-trans-Polyprenyl diphosphate => Demethylmenaquinol. all-trans-Polyprenyl diphosphate + 1,4-Dihydroxy-2-naphthoate <=> Demethylmenaquinol + Diphosphate + CO2 (R10757, EC 2.5.1.74). Catalysed by 1,4-dihydroxy-2-naphthoate polyprenyltransferase: AL552_09660.
Step 9: Demethylmenaquinol => Menaquinol. Demethylmenaquinol + S-Adenosyl-L-methionine <=> Menaquinol + S-Adenosyl-L-homocysteine (R09736, EC 2.1.1.163). Catalysed by demethylmenaquinone methyltransferase / 2-methoxy-6-polyprenyl-1,4-benzoquinol methylase: AL552_25125.

Ubiquinone biosynthesis, prokaryotes, chorismate (+ polyprenyl-PP) => ubiquinol (module M00117, complete in this genome)
Step 1: Chorismate <=> 4-Hydroxybenzoate. 4-Hydroxybenzoate + Pyruvate <=> Chorismate (R01302, EC 4.1.3.40). Catalysed by chorismate lyase: AL552_23795.
Step 2: 4-Hydroxybenzoate + all-trans-Polyprenyl diphosphate => 4-Hydroxy-3-polyprenylbenzoate. all-trans-Polyprenyl diphosphate + 4-Hydroxybenzoate <=> 4-Hydroxy-3-polyprenylbenzoate + Diphosphate (R05000, EC 2.5.1.39). Catalysed by 4-hydroxybenzoate polyprenyltransferase: ubiA (AL552_23790).
Step 3: 4-Hydroxy-3-polyprenylbenzoate => 2-Polyprenylphenol. 2-Polyprenylphenol + CO2 <=> 4-Hydroxy-3-polyprenylbenzoate (R04985, EC 4.1.1.98). Catalysed by 4-hydroxy-3-polyprenylbenzoate decarboxylase: AL552_24050; flavin prenyltransferase: AL552_09985.
Step 4: 2-Polyprenylphenol => 2-Polyprenyl-6-hydroxyphenol. 2-Polyprenylphenol + NADPH + H+ + Oxygen <=> 2-Polyprenyl-6-hydroxyphenol + NADP+ + H2O (R08768, EC 1.14.13.240). Catalysed by 2-polyprenylphenol 6-hydroxylase: AL552_21630.
Step 5: 2-Polyprenyl-6-hydroxyphenol => 2-Polyprenyl-6-methoxyphenol. 2-Polyprenyl-6-hydroxyphenol + S-Adenosyl-L-methionine <=> 2-Polyprenyl-6-methoxyphenol + S-Adenosyl-L-homocysteine (R08769, EC 2.1.1.222). Catalysed by 2-polyprenyl-6-hydroxyphenyl methylase / 3-demethylubiquinone-9 3-methyltransferase: AL552_18325.
Step 6: 2-Polyprenyl-6-methoxyphenol => 2-Methoxy-6-all-trans-polyprenyl-1,4-benzoquinol. 2-Polyprenyl-6-methoxyphenol + Oxygen <=> 2-Methoxy-6-all-trans-polyprenyl-1,4-benzoquinol + H2O (R12658, EC 1.14.13.-). Catalysed by 2-octaprenyl-6-methoxyphenol hydroxylase: AL552_21635.
Step 7: 2-Methoxy-6-all-trans-polyprenyl-1,4-benzoquinol => 5-Methoxy-2-methyl-3-(all-trans-polyprenyl)benzene-1,4-diol. S-Adenosyl-L-methionine + 2-Methoxy-6-all-trans-polyprenyl-1,4-benzoquinol <=> S-Adenosyl-L-homocysteine + 5-Methoxy-2-methyl-3-(all-trans-polyprenyl)benzene-1,4-diol (R09737, EC 2.1.1.201). Catalysed by demethylmenaquinone methyltransferase / 2-methoxy-6-polyprenyl-1,4-benzoquinol methylase: AL552_25125.
Step 8: 5-Methoxy-2-methyl-3-(all-trans-polyprenyl)benzene-1,4-diol => 3-Demethylubiquinol. 5-Methoxy-2-methyl-3-(all-trans-polyprenyl)benzene-1,4-diol + Reduced acceptor + Oxygen <=> 3-Demethylubiquinol + Acceptor + H2O (R12067, EC 1.14.99.60). Catalysed by 3-demethoxyubiquinol 3-hydroxylase: ubiF (AL552_11975).
Step 9: 3-Demethylubiquinol => Ubiquinol. S-Adenosyl-L-methionine + 3-Demethylubiquinol <=> S-Adenosyl-L-homocysteine + Ubiquinol (R12657, EC 2.1.1.64). Catalysed by 2-polyprenyl-6-hydroxyphenyl methylase / 3-demethylubiquinone-9 3-methyltransferase: AL552_18325.

Tetrahydrofolate biosynthesis, GTP => THF (module M00126, complete in this genome)
Step 1: GTP => Formamidopyrimidine nucleoside triphosphate. GTP + H2O <=> Formamidopyrimidine nucleoside triphosphate (R00428, EC 3.5.4.16). Catalysed by GTP cyclohydrolase IA: AL552_05585.
Step 2: Formamidopyrimidine nucleoside triphosphate => 2,5-Diaminopyrimidine nucleoside triphosphate. Formamidopyrimidine nucleoside triphosphate + H2O <=> 2,5-Diaminopyrimidine nucleoside triphosphate + Formate (R05046, EC 3.5.4.16). Catalysed by GTP cyclohydrolase IA: AL552_05585.
Step 3: 2,5-Diaminopyrimidine nucleoside triphosphate <=> 2,5-Diamino-6-(5'-triphosphoryl-3',4'-trihydroxy-2'-oxopentyl)-amino-4-oxopyrimidine (R05048, EC 3.5.4.16). Catalysed by GTP cyclohydrolase IA: AL552_05585.
Step 4: 2,5-Diamino-6-(5'-triphosphoryl-3',4'-trihydroxy-2'-oxopentyl)-amino-4-oxopyrimidine => 7,8-Dihydroneopterin 3'-triphosphate. 7,8-Dihydroneopterin 3'-triphosphate + H2O <=> 2,5-Diamino-6-(5'-triphosphoryl-3',4'-trihydroxy-2'-oxopentyl)-amino-4-oxopyrimidine (R04639, EC 3.5.4.16). Catalysed by GTP cyclohydrolase IA: AL552_05585.
Step 5: 7,8-Dihydroneopterin 3'-triphosphate => Dihydroneopterin phosphate. 7,8-Dihydroneopterin 3'-triphosphate + H2O <=> Dihydroneopterin phosphate + Diphosphate (R04638, EC 3.6.1.67). Catalysed by dihydroneopterin triphosphate diphosphatase: AL552_06525, AL552_17010.
Step 6: Dihydroneopterin phosphate => 7,8-Dihydroneopterin. Reaction R04621. No gene is listed for this step.
Alternative to steps 5-6: 7,8-Dihydroneopterin 3'-triphosphate => 7,8-Dihydroneopterin. 7,8-Dihydroneopterin 3'-triphosphate + 3 H2O <=> 7,8-Dihydroneopterin + 3 Orthophosphate (R04620, EC 3.1.3.1). Catalysed by alkaline phosphatase: AL552_19395; alkaline phosphatase D: AL552_14550.
Step 7: 7,8-Dihydroneopterin => 6-(Hydroxymethyl)-7,8-dihydropterin. 7,8-Dihydroneopterin <=> Glycolaldehyde + 6-(Hydroxymethyl)-7,8-dihydropterin (R03504, EC 4.1.2.25). Catalysed by 7,8-dihydroneopterin aldolase/epimerase/oxygenase: folB (AL552_10345).
Step 8: 6-(Hydroxymethyl)-7,8-dihydropterin => 6-Hydroxymethyl-7,8-dihydropterin diphosphate. ATP + 6-(Hydroxymethyl)-7,8-dihydropterin <=> AMP + 6-Hydroxymethyl-7,8-dihydropterin diphosphate (R03503, EC 2.7.6.3). Catalysed by 2-amino-4-hydroxy-6-hydroxymethyldihydropteridine diphosphokinase: folK (AL552_10350), folK (AL552_21170).
Step 9: From the product of step 7: 6-(Hydroxymethyl)-7,8-dihydropterin => Dihydropteroate. 6-(Hydroxymethyl)-7,8-dihydropterin + 4-Aminobenzoate <=> Dihydropteroate + H2O (R03066, EC 2.5.1.15). Catalysed by dihydropteroate synthase: folP (AL552_20965).
Step 10: From the product of step 8: 6-Hydroxymethyl-7,8-dihydropterin diphosphate => Dihydropteroate. 6-Hydroxymethyl-7,8-dihydropterin diphosphate + 4-Aminobenzoate <=> Diphosphate + Dihydropteroate (R03067, EC 2.5.1.15). Catalysed by dihydropteroate synthase: folP.
Step 11: Dihydropteroate => Dihydrofolate. ATP + Dihydropteroate + L-Glutamate <=> ADP + Orthophosphate + Dihydrofolate (R02237, EC 6.3.2.12, 6.3.2.17). Catalysed by dihydrofolate synthase / folylpolyglutamate synthase: AL552_19515.
Step 12: Dihydrofolate <=> Tetrahydrofolate. Tetrahydrofolate + NAD+ <=> Dihydrofolate + NADH + H+ (R00936, EC 1.5.1.3). Catalysed by dihydrofolate reductase: AL552_10080. Alternatively: Tetrahydrofolate + NADP+ <=> Dihydrofolate + NADPH + H+ (R00939, EC 1.5.1.3). Catalysed by dihydrofolate reductase: AL552_10080.

Thiamine biosynthesis, prokaryotes, AIR (+ DXP/tyrosine) => TMP/TPP (module M00127, complete in this genome)
Step 1: Sulfur-carrier protein => Adenylyl-[sulfur-carrier protein]. Sulfur-carrier protein + ATP <=> Adenylyl-[sulfur-carrier protein] + Diphosphate (R07459, EC 2.7.7.73). Catalysed by sulfur carrier protein ThiS adenylyltransferase: AL552_24185.
Step 2: Adenylyl-[sulfur-carrier protein] => Thiocarboxy-[sulfur-carrier protein]. [Enzyme]-S-sulfanylcysteine + Adenylyl-[sulfur-carrier protein] + Reduced acceptor <=> AMP + Thiocarboxy-[sulfur-carrier protein] + [Enzyme]-cysteine + Acceptor (R07461, EC 2.8.1.4). Catalysed by tRNA uracil 4-sulfurtransferase: AL552_11760.
Step 3: New starting compound: L-Tyrosine => Iminoglycine. L-Tyrosine + S-Adenosyl-L-methionine + Reduced acceptor <=> Iminoglycine + 4-Cresol + 5'-Deoxyadenosine + L-Methionine + Acceptor (R10246, EC 4.1.99.19). Catalysed by 2-iminoacetate synthase: thiH (AL552_24170).
Step 4: 1-Deoxy-D-xylulose 5-phosphate + Iminoglycine + Thiocarboxy-[sulfur-carrier protein] => 2-[(2R,5Z)-2-Carboxy-4-methylthiazol-5(2H)-ylidene]ethyl phosphate. 1-Deoxy-D-xylulose 5-phosphate + Iminoglycine + Thiocarboxy-[sulfur-carrier protein] <=> 2-[(2R,5Z)-2-Carboxy-4-methylthiazol-5(2H)-ylidene]ethyl phosphate + Sulfur-carrier protein + 2 H2O (R10247, EC 2.8.1.10). Catalysed by thiazole synthase: AL552_24175.
Step 5: 2-[(2R,5Z)-2-Carboxy-4-methylthiazol-5(2H)-ylidene]ethyl phosphate => 2-(2-Carboxy-4-methylthiazol-5-yl)ethyl phosphate. Reaction R09977. No gene is listed for this step.
Step 6: New starting compound: Aminoimidazole ribotide => 4-Amino-2-methyl-5-(phosphooxymethyl)pyrimidine. Aminoimidazole ribotide + S-Adenosyl-L-methionine <=> 4-Amino-2-methyl-5-(phosphooxymethyl)pyrimidine + 5'-Deoxyadenosine + L-Methionine + Formate + CO (R03472, EC 4.1.99.17). Catalysed by phosphomethylpyrimidine synthase: AL552_24195.
Step 7: 4-Amino-2-methyl-5-(phosphooxymethyl)pyrimidine => 4-Amino-5-hydroxymethyl-2-methylpyrimidine diphosphate. ATP + 4-Amino-2-methyl-5-(phosphooxymethyl)pyrimidine <=> ADP + 4-Amino-5-hydroxymethyl-2-methylpyrimidine diphosphate (R04509, EC 2.7.4.7). Catalysed by hydroxymethylpyrimidine/phosphomethylpyrimidine kinase: thiD (AL552_02620).
Step 8: 4-Amino-5-hydroxymethyl-2-methylpyrimidine diphosphate + 2-(2-Carboxy-4-methylthiazol-5-yl)ethyl phosphate => Thiamin monophosphate. 4-Amino-5-hydroxymethyl-2-methylpyrimidine diphosphate + 2-(2-Carboxy-4-methylthiazol-5-yl)ethyl phosphate <=> Thiamin monophosphate + Diphosphate + CO2 (R10712, EC 2.5.1.3). Catalysed by thiamine-phosphate pyrophosphorylase: thiE (AL552_02650), thiE (AL552_24190).
Step 9: Thiamin monophosphate => Thiamin diphosphate. ATP + Thiamin monophosphate <=> ADP + Thiamin diphosphate (R00617, EC 2.7.4.16). Catalysed by thiamine-monophosphate kinase: AL552_11725.

Ubiquinone biosynthesis, O2-independent, prokaryotes, chorismate (+ polyprenyl-PP) => ubiquinol (module M00989, complete in this genome)
Step 1: Chorismate <=> 4-Hydroxybenzoate. Reaction R01302 (AL552_23795), as in step 1 of module M00117.
Step 2: 4-Hydroxybenzoate + all-trans-Polyprenyl diphosphate => 4-Hydroxy-3-polyprenylbenzoate. Reaction R05000 (ubiA), as in step 2 of module M00117.
Step 3: 4-Hydroxy-3-polyprenylbenzoate => 2-Polyprenylphenol. Reaction R04985 (AL552_24050, AL552_09985), as in step 3 of module M00117.
Step 4: 2-Polyprenylphenol => 2-Polyprenyl-6-hydroxyphenol. 2-Polyprenylphenol + Prephenate + Acceptor <=> 2-Polyprenyl-6-hydroxyphenol + Phenylpyruvate + CO2 + Reduced acceptor (R13439, EC 1.97.1.15). Catalysed by 2-(all-trans-polyprenyl)phenol 6-hydroxylase (prephenate) UbiU: AL552_20880; 2-(all-trans-polyprenyl)phenol 6-hydroxylase (prephenate) UbiV: AL552_20885.
Step 5: 2-Polyprenyl-6-hydroxyphenol => 2-Polyprenyl-6-methoxyphenol. Reaction R08769 (AL552_18325), as in step 5 of module M00117.
Step 6: 2-Polyprenyl-6-methoxyphenol => 2-Methoxy-6-all-trans-polyprenyl-1,4-benzoquinol. 2-Polyprenyl-6-methoxyphenol + Prephenate + Acceptor <=> 2-Methoxy-6-all-trans-polyprenyl-1,4-benzoquinol + Phenylpyruvate + CO2 + Reduced acceptor (R13440, EC 1.97.1.15). Catalysed by 2-(all-trans-polyprenyl)phenol 6-hydroxylase (prephenate) UbiU: AL552_20880; 2-(all-trans-polyprenyl)phenol 6-hydroxylase (prephenate) UbiV: AL552_20885.
Step 7: 2-Methoxy-6-all-trans-polyprenyl-1,4-benzoquinol => 5-Methoxy-2-methyl-3-(all-trans-polyprenyl)benzene-1,4-diol. Reaction R09737 (AL552_25125), as in step 7 of module M00117.
Step 8: 5-Methoxy-2-methyl-3-(all-trans-polyprenyl)benzene-1,4-diol => 3-Demethylubiquinol. 5-Methoxy-2-methyl-3-(all-trans-polyprenyl)benzene-1,4-diol + Prephenate + Acceptor <=> 3-Demethylubiquinol + Phenylpyruvate + CO2 + Reduced acceptor (R13441, EC 1.97.1.15). Catalysed by 2-(all-trans-polyprenyl)phenol 6-hydroxylase (prephenate) UbiU: AL552_20880; 2-(all-trans-polyprenyl)phenol 6-hydroxylase (prephenate) UbiV: AL552_20885.
Step 9: 3-Demethylubiquinol => Ubiquinol. Reaction R12657 (AL552_18325), as in step 9 of module M00117.

Pyridoxal phosphate biosynthesis, erythrose-4P => pyridoxal-P (module M00124, complete in this genome)
Step 1: D-Erythrose 4-phosphate <=> 4-Phospho-D-erythronate. D-Erythrose 4-phosphate + NAD+ + H2O <=> 4-Phospho-D-erythronate + NADH + H+ (R01825, EC 1.2.1.72). Catalysed by D-erythrose 4-phosphate dehydrogenase: AL552_21710.
Step 2: 4-Phospho-D-erythronate <=> 2-Oxo-3-hydroxy-4-phosphobutanoate. 4-Phospho-D-erythronate + NAD+ <=> 2-Oxo-3-hydroxy-4-phosphobutanoate + NADH + H+ (R04210, EC 1.1.1.290). Catalysed by erythronate-4-phosphate dehydrogenase: AL552_19545.
Step 3: 2-Oxo-3-hydroxy-4-phosphobutanoate <=> O-Phospho-4-hydroxy-L-threonine. O-Phospho-4-hydroxy-L-threonine + 2-Oxoglutarate <=> 2-Oxo-3-hydroxy-4-phosphobutanoate + L-Glutamate (R05085, EC 2.6.1.52). Catalysed by phosphoserine aminotransferase: AL552_14480.
Step 4: O-Phospho-4-hydroxy-L-threonine => 2-Amino-3-oxo-4-phosphonooxybutyrate. O-Phospho-4-hydroxy-L-threonine + NAD+ <=> 2-Amino-3-oxo-4-phosphonooxybutyrate + NADH + H+ (R05681, EC 1.1.1.262). Catalysed by 4-hydroxythreonine-4-phosphate dehydrogenase: pdxA (AL552_10100).
Step 5: 2-Amino-3-oxo-4-phosphonooxybutyrate => 3-Amino-2-oxopropyl phosphate. 2-Amino-3-oxo-4-phosphonooxybutyrate <=> 3-Amino-2-oxopropyl phosphate + CO2 (R07406, EC 1.1.1.262). Catalysed by 4-hydroxythreonine-4-phosphate dehydrogenase: pdxA.
Step 6: 3-Amino-2-oxopropyl phosphate => Pyridoxine phosphate. 3-Amino-2-oxopropyl phosphate + 1-Deoxy-D-xylulose 5-phosphate <=> Pyridoxine phosphate + Orthophosphate + 2 H2O (R05838, EC 2.6.99.2). Catalysed by pyridoxine 5-phosphate synthase: AL552_21545.
Step 7: Pyridoxine phosphate => Pyridoxal phosphate. Pyridoxine phosphate + Oxygen <=> Hydrogen peroxide + Pyridoxal phosphate (R00278, EC 1.4.3.5). Catalysed by pyridoxamine 5'-phosphate oxidase: pdxH (AL552_03305).

De novo pyrimidine biosynthesis, glutamine (+ PRPP) => UMP (module M00051, complete in this genome)
Step 1: L-Glutamine => Carbamoyl phosphate. 2 ATP + L-Glutamine + HCO3- + H2O <=> 2 ADP + Orthophosphate + L-Glutamate + Carbamoyl phosphate (R00575, EC 6.3.5.5). Catalysed by carbamoyl-phosphate synthase large subunit: carB (AL552_10650); carbamoyl-phosphate synthase small subunit: AL552_10645.
Step 2: Carbamoyl phosphate => N-Carbamoyl-L-aspartate. Carbamoyl phosphate + L-Aspartate <=> Orthophosphate + N-Carbamoyl-L-aspartate (R01397, EC 2.1.3.2). Catalysed by aspartate carbamoyltransferase catalytic subunit: AL552_22075; aspartate carbamoyltransferase regulatory subunit: AL552_22080.
Step 3: N-Carbamoyl-L-aspartate => (S)-Dihydroorotate. (S)-Dihydroorotate + H2O <=> N-Carbamoyl-L-aspartate (R01993, EC 3.5.2.3). Catalysed by dihydroorotase: AL552_01300.
Step 4: (S)-Dihydroorotate => Orotate. (S)-Dihydroorotate + Quinone <=> Orotate + Hydroquinone (R01868, EC 1.3.5.2). Catalysed by dihydroorotate dehydrogenase: AL552_15845.
Step 5: Orotate + 5-Phospho-alpha-D-ribose 1-diphosphate => Orotidine 5'-phosphate. Orotidine 5'-phosphate + Diphosphate <=> Orotate + 5-Phospho-alpha-D-ribose 1-diphosphate (R01870, EC 2.4.2.10). Catalysed by orotate phosphoribosyltransferase: AL552_09250.
Step 6: Orotidine 5'-phosphate => UMP. Orotidine 5'-phosphate <=> UMP + CO2 (R00965, EC 4.1.1.23). Catalysed by orotidine-5'-phosphate decarboxylase: AL552_18760.

Pyrimidine ribonucleotide biosynthesis, UMP => UDP/UTP,CDP/CTP (module M00052, complete in this genome)
Step 1: UMP <=> UDP. ATP + UMP <=> ADP + UDP (R00158, EC 2.7.4.22). Catalysed by uridylate kinase: AL552_20170.
Step 2: UDP <=> UTP. ATP + UDP <=> ADP + UTP (R00156, EC 2.7.4.6). Catalysed by nucleoside-diphosphate kinase: AL552_11370.
Step 3: UTP => CTP. ATP + UTP + Ammonia <=> ADP + Orthophosphate + CTP (R00571, EC 6.3.4.2). Catalysed by CTP synthase: pyrG (AL552_21505). Alternatively: ATP + UTP + L-Glutamine + H2O <=> ADP + Orthophosphate + CTP + L-Glutamate (R00573, EC 6.3.4.2). Catalysed by CTP synthase: pyrG.
Step 4: CTP <=> CDP. ATP + CDP <=> ADP + CTP (R00570, EC 2.7.4.6). Catalysed by nucleoside-diphosphate kinase: AL552_11370.

NAD biosynthesis, aspartate => quinolinate => NAD (module M00115, complete in this genome)
Step 1: L-Aspartate => Iminoaspartate. L-Aspartate + Oxygen <=> Iminoaspartate + Hydrogen peroxide (R00481, EC 1.4.3.16). Catalysed by L-aspartate oxidase: AL552_21600.
Step 2: Iminoaspartate => Quinolinate. Quinolinate + 2 H2O + Orthophosphate <=> Iminoaspartate + Glycerone phosphate (R04292, EC 2.5.1.72). Catalysed by quinolinate synthase: AL552_13695.
Step 3: Quinolinate => Nicotinate D-ribonucleotide. Nicotinate D-ribonucleotide + Diphosphate + CO2 <=> Quinolinate + 5-Phospho-alpha-D-ribose 1-diphosphate (R03348, EC 2.4.2.19). Catalysed by nicotinate-nucleotide pyrophosphorylase (carboxylating): AL552_21250.
Step 4: Nicotinate D-ribonucleotide => Deamino-NAD+. ATP + Nicotinate D-ribonucleotide <=> Diphosphate + Deamino-NAD+ (R03005, EC 2.7.7.18). Catalysed by nicotinate-nucleotide adenylyltransferase: AL552_01275.
Step 5: Deamino-NAD+ => NAD+. ATP + Deamino-NAD+ + Ammonia <=> AMP + Diphosphate + NAD+ (R00189, EC 6.3.1.5). Catalysed by NAD+ synthase: nadE (AL552_01280).
